One subsystem of 1234_or_mb1_mdr_rdr_dp_mb2_lib_bz_fix (JorgeAEP/JorgeEspejel_MasterThesis), a genome-scale metabolic model of an organism or community that the file does not name: 32 reactions and 51 genes.
The model file names no subsystems; reactions are grouped by the subsystem or pathway that their identifiers have in BiGG, VMH, KEGG or MetaCyc, so a group may be only a fragment of its pathway.

1. ATP synthase (four protons for one ATP) (periplasm), EC 3.6.3.14
   ADP [cytosol] + 4 H+ [periplasm] + Phosphate [cytosol] <-> ATP [cytosol] + H2O [cytosol] + 3 H+ [cytosol]
   Genes: ECPGAH_02152

2. Calcium transport via ABC system, EC 3.6.3.8
   ATP [cytosol] + Calcium [extracellular space] + H2O [cytosol] -> ADP [cytosol] + Calcium [cytosol] + H+ [cytosol] + Phosphate [cytosol]

3. CYO1b
   2 Ferrocytochrome c C42H53FeN8O6S2 + 0.5 O2 + 2 H+ -> 2 Ferricytochrome c C42H52FeN8O6S2 + H2O  (cytosol)
   Genes: ECPGAH_00724 and ECPGAH_03852 and ECPGAH_05329

4. Cytochrome oxidase bd (ubiquinol-8: 2 protons)
   2 H+ [cytosol] + 0.5 O2 [cytosol] + Ubiquinol-8 [cytosol] -> H2O [cytosol] + 2 H+ [extracellular space] + Ubiquinone-8 [cytosol]
   Genes: (ECPGAH_04929 and ECPGAH_05328) or (ECPGAH_02486 and ECPGAH_02487 and ECPGAH_04929 and ECPGAH_05328)

5. Cytochrome oxidase bd (ubiquinol-8: 2 protons) (periplasm)
   2 H+ [cytosol] + 0.5 O2 [cytosol] + Ubiquinol-8 [cytosol] -> H2O [cytosol] + 2 H+ [periplasm] + Ubiquinone-8 [cytosol]
   Genes: ECPGAH_02486 and ECPGAH_02487

6. Cytochrome oxidase bo3 (ubiquinol-8: 4 protons) (periplasm)
   4 H+ [cytosol] + 0.5 O2 [cytosol] + Ubiquinol-8 [cytosol] -> H2O [cytosol] + 4 H+ [periplasm] + Ubiquinone-8 [cytosol]
   Genes: (ECPGAH_04928 and ECPGAH_04929) or (ECPGAH_04928 and ECPGAH_04929 and ECPGAH_04930) or (ECPGAH_04927 and ECPGAH_04928 and ECPGAH_04929 and ECPGAH_04930)

7. Glycerol-3-phosphate dehydrogenase (ubiquinone-8)
   Glycerol 3-phosphate + Ubiquinone-8 -> Dihydroxyacetone phosphate + Ubiquinol-8  (cytosol)
   Genes: ECPGAH_01126

8. Glucose dehydrogenase (ubiquinone-8 as acceptor) (periplasm)
   D-Glucose [periplasm] + H2O [periplasm] + Ubiquinone-8 [cytosol] -> D-Gluconate [periplasm] + H+ [periplasm] + Ubiquinol-8 [cytosol]
   Genes: ECPGAH_02546 or ECPGAH_03289

9. Hydrogenase (ubiquinone-8: 2 protons) (periplasm)
   Hydrogen [cytosol] + 2 H+ [cytosol] + Ubiquinone-8 [cytosol] -> 2 H+ [periplasm] + Ubiquinol-8 [cytosol]
   Genes: ECPGAH_05599

10. Hydrogenase (Demethylmenaquinone-8: 2 protons) (periplasm), EC 1.18.99.1
   2-Demethylmenaquinone 8 [cytosol] + Hydrogen [cytosol] + 2 H+ [cytosol] -> 2-Demethylmenaquinol 8 [cytosol] + 2 H+ [periplasm]
   Genes: ECPGAH_05599

11. D-lactate dehydrogenase
   D-Lactate + Ubiquinone-8 -> Pyruvate + Ubiquinol-8  (cytosol)
   Genes: ECPGAH_00931 and ECPGAH_00932 and ECPGAH_00933

12. L-Lactate dehydrogenase (ubiquinone), EC 1.1.2.3
   L-Lactate + Ubiquinone-8 -> Pyruvate + Ubiquinol-8  (cytosol)
   Genes: ECPGAH_01930 or ECPGAH_03122

13. NADH dehydrogenase (ubiquinone-8 )
   H+ + Nicotinamide adenine dinucleotide - reduced + Ubiquinone-8 -> Nicotinamide adenine dinucleotide + Ubiquinol-8  (cytosol)
   Genes: ECPGAH_00134 or ECPGAH_00857 or ECPGAH_02945 or ECPGAH_02983 or ECPGAH_04394 or ECPGAH_04776

14. NADH dehydrogenase (demethylmenaquinone-8 & 0 protons)
   2-Demethylmenaquinone 8 + H+ + Nicotinamide adenine dinucleotide - reduced -> 2-Demethylmenaquinol 8 + Nicotinamide adenine dinucleotide  (cytosol)
   Genes: ECPGAH_00857 or ECPGAH_04394 or ECPGAH_04776 or (ECPGAH_00140 and ECPGAH_03348)

15. NADPH Quinone Reductase (Ubiquinone-8)
   H+ + Nicotinamide adenine dinucleotide phosphate - reduced + Ubiquinone-8 -> Nicotinamide adenine dinucleotide phosphate + Ubiquinol-8  (cytosol)
   Genes: ECPGAH_02983 or ECPGAH_03123

16. NAD transhydrogenase, EC 1.6.1.1, 1.6.1.2, 1.6.1.3
   Nicotinamide adenine dinucleotide + Nicotinamide adenine dinucleotide phosphate - reduced -> Nicotinamide adenine dinucleotide - reduced + Nicotinamide adenine dinucleotide phosphate  (cytosol)
   Genes: ECPGAH_02702 or ECPGAH_04275 or (ECPGAH_02701 and ECPGAH_02703)

17. Polyphosphate kinase
   ATP + Phosphate -> ADP + Diphosphate  (cytosol)
   Genes: ECPGAH_00259 or ECPGAH_02050

18. Polyphosphate kinase
   ATP + Diphosphate -> ADP + Inorganic triphosphate  (cytosol)
   Genes: ECPGAH_00259 or ECPGAH_02050

19. Succinate dehyrdogenase
   Flavin adenine dinucleotide reduced + Ubiquinone-8 -> Flavin adenine dinucleotide oxidized + Ubiquinol-8  (cytosol)
   Genes: ECPGAH_00433 and ECPGAH_02239 and ECPGAH_02240

20. Succinate dehydrogenase (irreversible)
   Ubiquinone-8 + Succinate -> Fumarate + Ubiquinol-8  (cytosol)
   Genes: ECPGAH_02123 or ECPGAH_02124

21. NAD(P) transhydrogenase (periplasm), EC 1.6.1.1
   2 H+ [periplasm] + Nicotinamide adenine dinucleotide - reduced [cytosol] + Nicotinamide adenine dinucleotide phosphate [cytosol] -> 2 H+ [cytosol] + Nicotinamide adenine dinucleotide [cytosol] + Nicotinamide adenine dinucleotide phosphate - reduced [cytosol]
   Genes: ECPGAH_02702 or (ECPGAH_02701 and ECPGAH_02703)

22. Thioredoxin reductase (NADPH), EC 1.6.4.5, 1.8.1.9
   H+ + Nicotinamide adenine dinucleotide phosphate - reduced + Oxidized thioredoxin -> Nicotinamide adenine dinucleotide phosphate + Reduced thioredoxin  (cytosol)
   Genes: ECPGAH_00621 or ECPGAH_02036 or ECPGAH_02237 or ECPGAH_03303 or ECPGAH_04605 or (ECPGAH_01749 and ECPGAH_03303)

23. Crotonobetainyl-CoA: carnitine CoA transferase, EC 2.8.3.21
   L-Carnitine + Crotonobetainyl-CoA <-> L-Carnitinyl-CoA + Crotonobetaine  (cytosol)

24. Carnityl-CoA dehydratse, EC 4.2.1.149
   L-Carnitinyl-CoA <-> Crotonobetainyl-CoA + H2O  (cytosol)
   Genes: ECPGAH_03431

25. Glycerol-3-phosphate dehydrogenase (menaquinone-8)
   Glycerol 3-phosphate + Menaquinone 8 -> Dihydroxyacetone phosphate + Menaquinol 8  (cytosol)
   Genes: ECPGAH_01126

26. Nitrate reductase (Menaquinol-8)
   2 H+ [cytosol] + Menaquinol 8 [cytosol] + Nitrate [cytosol] -> H2O [cytosol] + 2 H+ [extracellular space] + Menaquinone 8 [cytosol] + Nitrite [cytosol]
   Genes: ECPGAH_02424

27. Hydrogenase (menaquinone8: 2 protons) (periplasm)
   Hydrogen [cytosol] + 2 H+ [cytosol] + Menaquinone 8 [cytosol] -> 2 H+ [periplasm] + Menaquinol 8 [cytosol]
   Genes: ECPGAH_05599

28. Quinol monooxygenase (menaquinol 8)
   Menaquinol 8 + 2 O2 -> 2 H+ + Menaquinone 8 + 2 Superoxide anion  (cytosol)

29. L-Lactate dehydrogenase (menaquinone), EC 1.1.2.3
   L-Lactate + Menaquinone 8 -> Menaquinol 8 + Pyruvate  (cytosol)
   Genes: ECPGAH_01930 or ECPGAH_03122

30. NADH dehydrogenase (menaquinone-8 & 0 protons)
   H+ + Menaquinone 8 + Nicotinamide adenine dinucleotide - reduced -> Menaquinol 8 + Nicotinamide adenine dinucleotide  (cytosol)
   Genes: ECPGAH_00857 or ECPGAH_04394 or ECPGAH_04776 or (ECPGAH_00140 and ECPGAH_03348)

31. NADPH Quinone Reductase (Menaquinone-8)
   H+ + Menaquinone 8 + Nicotinamide adenine dinucleotide phosphate - reduced -> Menaquinol 8 + Nicotinamide adenine dinucleotide phosphate  (cytosol)
   Genes: ECPGAH_04394

32. Nitrite Reductase (NADH), EC 1.7.1.15, 1.7.1.4
   5 H+ + 3 Nicotinamide adenine dinucleotide - reduced + Nitrite -> 2 H2O + 3 Nicotinamide adenine dinucleotide + Ammonium  (cytosol)
   Genes: (ECPGAH_02426 and ECPGAH_02427) or (ECPGAH_02427 and ECPGAH_04686)

Genes: ECPGAH_02152, ECPGAH_03431, ECPGAH_00724, ECPGAH_03852, ECPGAH_05329, ECPGAH_04929, ECPGAH_05328, ECPGAH_02486, ECPGAH_02487, ECPGAH_04928, ECPGAH_04930, ECPGAH_04927, ECPGAH_01126, ECPGAH_02546, ECPGAH_03289, ECPGAH_05599, ECPGAH_00931, ECPGAH_00932, ECPGAH_00933, ECPGAH_01930, ECPGAH_03122, ECPGAH_00857, ECPGAH_04394, ECPGAH_04776, ECPGAH_00140, ECPGAH_03348, ECPGAH_00134, ECPGAH_02945, ECPGAH_02983, ECPGAH_03123, ECPGAH_02702, ECPGAH_04275, ECPGAH_02701, ECPGAH_02703, ECPGAH_02424, ECPGAH_02426, ECPGAH_02427, ECPGAH_04686, ECPGAH_00259, ECPGAH_02050, ECPGAH_00433, ECPGAH_02239, ECPGAH_02240, ECPGAH_02123, ECPGAH_02124, ECPGAH_00621, ECPGAH_02036, ECPGAH_02237, ECPGAH_03303, ECPGAH_04605, ECPGAH_01749

Subsystem: Oxidative Phosphorylation